Organism: Escherichia coli 536
Category: Metabolite Pathway / Metabolic
Propagated by homology from SMP0002094

## Summary
Thioredoxins are a class of proteins that are used in redox reactions, and are found in all living organisms. In humans, they respond to reactive oxygen species, while in plants they are important for growth, photosynthesis, flowering and seed formation. In E. coli, thioredoxins catalyze a number of redox reactions, and are important in stress response, as well as other functions. In this pathway, oxidized thioredoxin is reduced by thioredoxin reductase, in order to form reduced thioredoxin. This reaction also uses NADPH as a cofactor. Reduced thioredoxin then, as part of a redox reaction, acts as the oxidizing agent and converts an oxidized electron acceptor into a reduced electron acceptor. This then produces oxidized thioredoxin, which can be further reduced and reused in other redox reactions.

Pathway: Thioredoxin Pathway (SMP0355842)